Path2Models BMID000000142255: Tetracycline biosynthesis
Organism: Helicobacter pylori (strain Cuz20)
1 reaction and 4 genes.
The model assigns no subsystems; reactions are grouped by the KEGG pathway of their KEGG reaction, so a group may be only a fragment of its pathway. Arrows are two-way because the pipeline did not curate directions.

reaction | equation | compartment | EC | gene rule | PMID
MNXR358_i: Acetyl-CoA:carbon-dioxide ligase (ADP-forming) | H(+) + malonyl-CoA(5-) + ADP + phosphate <-> acetyl-CoA(4-) + ATP + bicarbonate | intracellular | 6.4.1.2 | HPCU_03055 or HPCU_05000 or HPCU_05490 or HPCU_05495 | -